Reactions with no subsystem in Eubacterium siraeum DSM 15702
Subsystem of AGORA2 Eubacterium siraeum DSM 15702, a genome-scale metabolic model of Eubacterium siraeum DSM 15702, version 2.01. It holds 5 reactions and 10 genes.

reaction | equation | compartment | EC | gene rule | PMID
ATPS4: ATP synthase (four protons for one ATP) | ADP [cytosol] + 4 H+ [extracellular space] + phosphate [cytosol] -> ATP [cytosol] + H2O [cytosol] + 3 H+ [cytosol] | several | 3.6.3.14 | 428128.7.peg.1348 and 428128.7.peg.1349 and 428128.7.peg.1350 and 428128.7.peg.1351 and 428128.7.peg.1352 and 428128.7.peg.1354 and 428128.7.peg.1355 and 428128.7.peg.1357 | -
HYD4: hydrogen:ferredoxin oxidoreductase | Reduced ferredoxin -> Oxidized ferredoxin + Hydrogen | cytosol | 1.12.7.2 | - | -
NTRIR2x: nitrite Reductase (NADH) | 5 H+ + 3 NADH + Nitrite -> 2 H2O + 3 NAD+ + Ammonium | cytosol | 1.7.1.15 | 428128.7.160_53.peg or 428128.7.161_54.peg | -
NTRIR2y: Nitrite reductase (NADP) | 5 H+ + 3 NADPH + Nitrite -> 2 H2O + 3 NADP+ + Ammonium | cytosol | 1.7.1.4 | 428128.7.160_53.peg or 428128.7.161_54.peg | -
biomass525 | 0.0078094 acyl carrier protein + 0.092476 Peptidoglycan polymer (n subunits) + 0.50006 L-alanine + 0.0078094 S-Adenosyl-L-methionine + 0.28827 L-arginine + 0.23468 L-asparagine + 0.23468 L-aspartate + 40.1701 ATP + 0.0078094 calcium(2+) + 0.0078094 Chloride + 0.0078094 CoA + 0.0078094 Co2+ + 0.12988 CTP + 0.0078094 Cu2+ + 0.08898 L-cysteine + 0.011747 dATP + 0.011747 dCTP + 0.011747 dGTP + DNA replication + 0.011747 dTTP + 0.0078094 FAD + 0.0078094 Fe2+ + 0.0078094 Fe3+ + 0.25601 L-glutamine + 0.25601 L-glutamate + 0.5958 Glycine + 0.001806 glycerol teichoic acid (n=45), linked, unsubstituted + 0.001806 glycerol teichoic acid (n=45), linked, D-ala substituted + 0.001806 glycerol teichoic acid (n=45), linked, glucose substituted + 0.2091 GTP + 34.7965 H2O + 0.092623 L-histidine + 0.28255 L-isoleucine + 0.0078094 potassium + 0.43866 L-leucine + 0.33355 L-lysine + 0.14934 L-methionine + 0.0078094 magnesium + 0.0078094 Mn2+ + 0.0078094 NAD+ + 0.0078094 NADP+ + 0.18056 L-phenylalanine + 0.21543 L-proline + Protein biosynthesis + 0.0078094 Pyridoxal 5-phosphate + 0.0078094 Riboflavin + RNA transcription + 0.2097 L-serine + 0.0078094 sulfate + 0.001885 minor teichoic acid (acetylgalactosamine glucose phosphate, n=30) + 0.24665 L-threonine + 0.055157 L-tryptophan + 0.13425 L-tyrosine + 0.092476 Undecaprenyl diphosphate + 0.14027 UTP + 0.4116 L-valine + 0.0078094 Zinc -> 0.092476 Peptidoglycan polymer (n-1 subunits) + 40 ADP + 0.0078094 apoprotein + Produced biomass + 40 H+ + 39.9922 phosphate + 0.6024 Diphosphate | cytosol | - | - | -